KB18 (AGStecher/OMM12-Resource): L-histidine degradation V
Organism: Acutalibacter muris
3 reactions and 2 genes.

reaction | equation | compartment | EC | gene rule | PMID
rxn00493_c0: L-Phenylalanine:2-oxoglutarate aminotransferase | 2-Oxoglutarate + L-Phenylalanine <-> L-Glutamate + Phenylpyruvate | cytosol | 2.6.1.1, 2.6.1.57, 2.6.1.27 | QQR32018_1 | -
rxn00499_c0: (S)-Lactate:NAD+ oxidoreductase | NAD + L-Lactate <-> Pyruvate + H+ + NADH | cytosol | 1.1.1.27 | QQR30912_1 | -
rxn02228_c0: 3-Mercaptolactate:NAD+ oxidoreductase | NAD + 3-Mercaptolactate <-> H+ + NADH + Mercaptopyruvate | cytosol | 1.1.1.27 | QQR30912_1 | -

Genes: QQR32018_1, QQR30912_1